Ubiquinone and other terpenoid-quinone biosynthesis in Sulfurospirillum multivorans DSM 12446
Subsystem of KBase model GCF_000568815.1, a genome-scale metabolic model of Sulfurospirillum multivorans DSM 12446. It holds 11 reactions and 4 genes.
The model file names no subsystems; reactions are grouped by the subsystem or pathway that their identifiers have in BiGG, VMH, KEGG or MetaCyc, so a group may be only a fragment of its pathway.

- 2-Oxoglutarate + L-Tyrosine <=> L-Glutamate + p-hydroxyphenylpyruvate in the cytosol. L-Tyrosine:2-oxoglutarate aminotransferase (EC 2.6.1.1, 2.6.1.5, 2.6.1.57), encoded by (SMUL_RS07670 and SMUL_RS08185 and SMUL_RS01140) or SMUL_RS01475.
- SHCHC => H2O + Succinylbenzoate in the cytosol. (1R,6R)-6-hydroxy-2-succinylcyclohexa-2,4-diene-1-carboxylate hydrolyase (2-succinylbenzoate-forming) (EC 4.2.1.113), no gene assigned.
- ATP + CoA + Succinylbenzoate => PPi + AMP + H+ + Succinylbenzoyl-CoA in the cytosol. O-Succinylbenzoate:CoA ligase (AMP-forming) (EC 6.2.1.26), no gene assigned.
- Succinylbenzoyl-CoA => CoA + 1-4-Dihydroxy-2-naphthoate in the cytosol. O-Succinylbenzoyl-CoA 1,4-dihydroxy-2-naphthoate-lyase (EC 4.1.3.36), no gene assigned.
- 4-Hydroxybenzoate + Farnesylfarnesylgeraniol => PPi + H+ + 3-Octaprenyl-4-hydroxybenzoate in the cytosol. all-trans-octaprenyl-diphosphate:4-hydroxybenzoate 3-octaprenyltransferase (EC 2.5.1.-, 2.5.1.39), no gene assigned.
- H+ + 3-Octaprenyl-4-hydroxybenzoate => CO2 + 2-Octaprenylphenol in the cytosol. 3-octaprenyl-4-hydroxybenzoate carboxy-lyase (EC 4.1.1.-), no gene assigned.
- S-Adenosyl-L-methionine + 2-Octaprenyl-6-hydroxyphenol => S-Adenosyl-homocysteine + H+ + 2-Octaprenyl-6-methoxyphenol in the cytosol. S-adenosyl-L-methionine:3-(all-trans-octaprenyl)benzene-1,2-diol 2-O-methyltransferase (EC 2.1.1.222), no gene assigned.
- Chorismate => Isochorismate in the cytosol. Chorismate hydroxymutase (EC 5.4.4.2, 5.4.99.6), no gene assigned.
- S-Adenosyl-L-methionine + 2-Octaprenyl-6-methoxy-1,4-benzoquinone => S-Adenosyl-homocysteine + H+ + 2-Octaprenyl-3-methyl-6-methoxy-1,4-benzoquinone in the cytosol. rxn03397_c0 (EC 2.1.1.201), no gene assigned.
- NADPH + O2 + H+ + 2-Octaprenyl-3-methyl-6-methoxy-1,4-benzoquinone => H2O + NADP + 2-Octaprenyl-3-methyl-5-hydroxy-6-methoxy-1,4-benzoquinone in the cytosol. 2-Octaprenyl-3-methyl-6-methoxy-1,4-benzoquinone ,NADPH2:oxygen oxidoreductase (EC 1.14.13.-), no gene assigned.
- S-Adenosyl-L-methionine + 2-Octaprenyl-3-methyl-5-hydroxy-6-methoxy-1,4-benzoquinone => S-Adenosyl-homocysteine + H+ + Ubiquinone-8 in the cytosol. 3-demethylubiquinone-9 3-o-methyltransferase (EC 2.1.1.64), no gene assigned.

Genes: SMUL_RS07670, SMUL_RS08185, SMUL_RS01140, SMUL_RS01475